Model Exported from COBRA Toolbox (hongzhonglu/yeast_GEM_multi_omics_analysis): Complex alcohol metabolism
Organism: Saccharomyces cerevisiae S288C
11 reactions and 9 genes.

reaction | equation | compartment | EC | gene rule | PMID
r_0062: 3-methyl-2-oxobutanoate decarboxylase | 3-methyl-2-oxobutanoate + H+ -> CO2 + isobutyraldehyde | cytoplasm | - | PDC6 [YGR087C] or PDC1 [YLR044C] or PDC5 [YLR134W] | -
r_0182: aldehyde dehydrogenase (isobutyl alcohol, NAD) | H+ + isobutyraldehyde + NADH -> isobutanol + NAD | cytoplasm | - | ADH5 [YBR145W] or SFA1 [YDL168W] or ADH1 [YOL086C] | -
r_0161: alcohol acetyltransferase (isobutyl alcohol) | acetyl-CoA + isobutanol -> CoA + isobutyl acetate | cytoplasm | - | ATF2 [YGR177C] or ATF1 [YOR377W] | -
r_0064: 3-methyl-2-oxopentanoate decarboxylase | (S)-3-methyl-2-oxopentanoate + H+ -> 2-methylbutanal + CO2 | cytoplasm | - | THI3 [YDL080C] or PDC6 [YGR087C] or PDC1 [YLR044C] or PDC5 [YLR134W] | -
r_0166: aldehyde dehydrogenase (2-methylbutanol, NAD) | 2-methylbutanal + H+ + NADH -> 2-methylbutanol + NAD | cytoplasm | - | ADH5 [YBR145W] or SFA1 [YDL168W] or ADH1 [YOL086C] | -
r_0158: alcohol acetyltransferase (2-methylbutanol) | 2-methylbutanol + acetyl-CoA -> 2-methylbutyl acetate + CoA | cytoplasm | - | ATF2 [YGR177C] or ATF1 [YOR377W] | -
r_0072: 4-methyl-2-oxopentanoate decarboxylase | 4-methyl-2-oxopentanoate + H+ -> 3-methylbutanal + CO2 | cytoplasm | - | THI3 [YDL080C] | -
r_0179: aldehyde dehydrogenase (isoamyl alcohol, NAD) | 3-methylbutanal + H+ + NADH -> isoamylol + NAD | cytoplasm | - | ADH5 [YBR145W] or SFA1 [YDL168W] or ADH1 [YOL086C] | -
r_0160: alcohol acetyltransferase (isoamyl alcohol) | acetyl-CoA + isoamylol -> CoA + isoamyl acetate | cytoplasm | - | ATF2 [YGR177C] or ATF1 [YOR377W] | -
r_0159: alcohol acetyltransferase (ethanol) | acetyl-CoA + ethanol -> CoA + ethyl acetate | cytoplasm | - | ATF2 [YGR177C] or ATF1 [YOR377W] | -
r_0162: alcohol acetyltransferase (phenylethanol alcohol) | 2-phenylethanol + acetyl-CoA -> CoA + phenethyl acetate | cytoplasm | - | ATF2 [YGR177C] or ATF1 [YOR377W] | -

Genes: PDC6, PDC1, PDC5, THI3, ATF2, ATF1, ADH5, SFA1, ADH1